A KEGG organism pathway
Organism: Thiomicrorhabdus lithotrophica (Prokaryotes > Bacteria > other Gammaproteobacteria > Thiomicrorhabdus)
Projected from a reference pathway through KEGG orthologs, so not all of it need apply to this organism.

Reaction sequence 1
Step 1: D-Fructose 6-phosphate => D-Glucosamine 6-phosphate. L-Glutamine + D-Fructose 6-phosphate <=> L-Glutamate + D-Glucosamine 6-phosphate (R00768, EC 2.6.1.16). Catalysed by glutamine---fructose-6-phosphate transaminase (isomerizing): glmS (NR989_02435).
Step 2: D-Glucosamine 6-phosphate => alpha-D-Glucosamine 1-phosphate. alpha-D-Glucosamine 1-phosphate <=> D-Glucosamine 6-phosphate (R02060, EC 5.4.2.10). Catalysed by phosphoglucosamine mutase: glmM (NR989_07730).
Step 3: alpha-D-Glucosamine 1-phosphate => N-Acetyl-alpha-D-glucosamine 1-phosphate. Acetyl-CoA + alpha-D-Glucosamine 1-phosphate <=> CoA + N-Acetyl-alpha-D-glucosamine 1-phosphate (R05332, EC 2.3.1.157). Catalysed by bifunctional UDP-N-acetylglucosamine pyrophosphorylase / glucosamine-1-phosphate N-acetyltransferase: glmU (NR989_11450).
Step 4: N-Acetyl-alpha-D-glucosamine 1-phosphate => UDP-N-acetyl-alpha-D-glucosamine. UTP + N-Acetyl-alpha-D-glucosamine 1-phosphate <=> Diphosphate + UDP-N-acetyl-alpha-D-glucosamine (R00416, EC 2.7.7.23). Catalysed by bifunctional UDP-N-acetylglucosamine pyrophosphorylase / glucosamine-1-phosphate N-acetyltransferase: glmU.
Step 5: UDP-N-acetyl-alpha-D-glucosamine => UDP-N-acetyl-3-(1-carboxyvinyl)-D-glucosamine. Phosphoenolpyruvate + UDP-N-acetyl-alpha-D-glucosamine <=> UDP-N-acetyl-3-(1-carboxyvinyl)-D-glucosamine + Orthophosphate (R00660, EC 2.5.1.7). Catalysed by UDP-N-acetylglucosamine 1-carboxyvinyltransferase: murA (NR989_02835).
Step 6: UDP-N-acetyl-3-(1-carboxyvinyl)-D-glucosamine => UDP-N-acetylmuramate. UDP-N-acetylmuramate + NAD+ <=> UDP-N-acetyl-3-(1-carboxyvinyl)-D-glucosamine + NADH + H+ (R03191, EC 1.3.1.98). Catalysed by UDP-N-acetylmuramate dehydrogenase: murB (NR989_06100). Alternatively: UDP-N-acetylmuramate + NADP+ <=> UDP-N-acetyl-3-(1-carboxyvinyl)-D-glucosamine + NADPH + H+ (R03192, EC 1.3.1.98). Catalysed by UDP-N-acetylmuramate dehydrogenase: murB.

Reaction sequence 2
Step 1: Sedoheptulose 7-phosphate <=> D-glycero-beta-D-manno-Heptose 7-phosphate (R05645, EC 5.3.1.28). Catalysed by D-sedoheptulose 7-phosphate isomerase: NR989_02395.
Step 2: D-glycero-beta-D-manno-Heptose 7-phosphate => D-glycero-beta-D-manno-Heptose 1,7-bisphosphate. ATP + D-glycero-beta-D-manno-Heptose 7-phosphate <=> ADP + D-glycero-beta-D-manno-Heptose 1,7-bisphosphate (R05646, EC 2.7.1.167). Catalysed by D-beta-D-heptose 7-phosphate kinase / D-beta-D-heptose 1-phosphate adenosyltransferase: hldE (NR989_02390).
Step 3: D-glycero-beta-D-manno-Heptose 1,7-bisphosphate => D-glycero-beta-D-manno-Heptose 1-phosphate. D-glycero-beta-D-manno-Heptose 1,7-bisphosphate + H2O <=> D-glycero-beta-D-manno-Heptose 1-phosphate + Orthophosphate (R05647, EC 3.1.3.82). Catalysed by D-glycero-D-manno-heptose 1,7-bisphosphate phosphatase: gmhB (NR989_02155).
Step 4: D-glycero-beta-D-manno-Heptose 1-phosphate => ADP-D-glycero-beta-D-manno-heptose. ATP + D-glycero-beta-D-manno-Heptose 1-phosphate <=> Diphosphate + ADP-D-glycero-beta-D-manno-heptose (R05644, EC 2.7.7.70). Catalysed by D-beta-D-heptose 7-phosphate kinase / D-beta-D-heptose 1-phosphate adenosyltransferase: hldE.
Step 5: ADP-D-glycero-beta-D-manno-heptose <=> ADP-L-glycero-beta-D-manno-heptose (R05176, EC 5.1.3.20). Catalysed by ADP-L-glycero-D-manno-heptose 6-epimerase: rfaD (NR989_08925).

Reaction sequence 3
Step 1: UDP-N-acetyl-alpha-D-glucosamine => UDP-N-acetyl-2-amino-2-deoxy-D-glucuronate. UDP-N-acetyl-alpha-D-glucosamine + 2 NAD+ + H2O <=> UDP-N-acetyl-2-amino-2-deoxy-D-glucuronate + 2 NADH + 2 H+ (R00421, EC 1.1.1.136). Catalysed by UDP-N-acetyl-D-glucosamine/UDP-N-acetyl-D-galactosamine dehydrogenase: NR989_02440.
Step 2: UDP-N-acetyl-2-amino-2-deoxy-D-glucuronate => UDP-2-acetamido-2-deoxy-alpha-D-ribo-hex-3-uluronate. UDP-N-acetyl-2-amino-2-deoxy-D-glucuronate + NAD+ <=> UDP-2-acetamido-2-deoxy-alpha-D-ribo-hex-3-uluronate + NADH + H+ (R10140, EC 1.1.1.335). Catalysed by UDP-N-acetyl-2-amino-2-deoxyglucuronate dehydrogenase: NR989_02445.
Step 3: UDP-2-acetamido-2-deoxy-alpha-D-ribo-hex-3-uluronate => UDP-2-acetamido-3-amino-2,3-dideoxy-alpha-D-glucuronate. UDP-2-acetamido-2-deoxy-alpha-D-ribo-hex-3-uluronate + L-Glutamate <=> UDP-2-acetamido-3-amino-2,3-dideoxy-alpha-D-glucuronate + 2-Oxoglutarate (R10141, EC 2.6.1.98). Catalysed by UDP-2-acetamido-2-deoxy-ribo-hexuluronate aminotransferase: NR989_02455.
Step 4: UDP-2-acetamido-3-amino-2,3-dideoxy-alpha-D-glucuronate => UDP-2,3-diacetamido-2,3-dideoxy-alpha-D-glucuronate. Acetyl-CoA + UDP-2-acetamido-3-amino-2,3-dideoxy-alpha-D-glucuronate <=> CoA + UDP-2,3-diacetamido-2,3-dideoxy-alpha-D-glucuronate (R10100, EC 2.3.1.201). Catalysed by UDP-2-acetamido-3-amino-2,3-dideoxy-glucuronate N-acetyltransferase: NR989_02450.
Step 5: UDP-2,3-diacetamido-2,3-dideoxy-alpha-D-glucuronate <=> UDP-2,3-diacetamido-2,3-dideoxy-alpha-D-mannuronate (R09600, EC 5.1.3.23). Catalysed by UDP-GlcNAc3NAcA epimerase: wecB (NR989_02545).

Reaction sequence 4
Step 1: D-Ribulose 5-phosphate => D-Arabinose 5-phosphate. D-Arabinose 5-phosphate <=> D-Ribulose 5-phosphate (R01530, EC 5.3.1.13). Catalysed by arabinose-5-phosphate isomerase: NR989_02380.
Step 2: D-Arabinose 5-phosphate => 3-Deoxy-D-manno-octulosonate 8-phosphate. 3-Deoxy-D-manno-octulosonate 8-phosphate + Orthophosphate <=> Phosphoenolpyruvate + D-Arabinose 5-phosphate + H2O (R03254, EC 2.5.1.55). Catalysed by 2-dehydro-3-deoxyphosphooctonate aldolase (KDO 8-P synthase): kdsA (NR989_05920).
Step 3: 3-Deoxy-D-manno-octulosonate 8-phosphate => 3-Deoxy-D-manno-octulosonate. 3-Deoxy-D-manno-octulosonate 8-phosphate + H2O <=> 3-Deoxy-D-manno-octulosonate + Orthophosphate (R03350, EC 3.1.3.45). Catalysed by 3-deoxy-D-manno-octulosonate 8-phosphate phosphatase (KDO 8-P phosphatase): NR989_02780.
Step 4: 3-Deoxy-D-manno-octulosonate => CMP-3-deoxy-D-manno-octulosonate. CTP + 3-Deoxy-D-manno-octulosonate <=> Diphosphate + CMP-3-deoxy-D-manno-octulosonate (R03351, EC 2.7.7.38). Catalysed by 3-deoxy-manno-octulosonate cytidylyltransferase (CMP-KDO synthetase): kdsB (NR989_04700), kdsB (NR989_11355).

Reaction sequence 5
Step 1: 1,6-Anhydro-N-acetyl-beta-muramate => N-Acetylmuramic acid 6-phosphate. ATP + 1,6-Anhydro-N-acetyl-beta-muramate + H2O <=> ADP + N-Acetylmuramic acid 6-phosphate (R12755, EC 2.7.1.170). Catalysed by anhydro-N-acetylmuramic acid kinase: NR989_02130.
Step 2: N-Acetylmuramic acid 6-phosphate => N-Acetylmuramate. N-Acetylmuramic acid 6-phosphate + H2O <=> N-Acetylmuramate + Orthophosphate (R11785, EC 3.1.3.105). Catalysed by N-acetyl-D-muramate 6-phosphate phosphatase: NR989_05530.
Step 3: N-Acetylmuramate => N-Acetylmuramic acid alpha-1-phosphate. N-Acetylmuramate + ATP <=> N-Acetylmuramic acid alpha-1-phosphate + ADP (R11024, EC 2.7.1.221). Catalysed by N-acetylmuramate 1-kinase: NR989_03075.
Step 4: N-Acetylmuramic acid alpha-1-phosphate => UDP-N-acetylmuramate. N-Acetylmuramic acid alpha-1-phosphate + UTP <=> UDP-N-acetylmuramate + Diphosphate (R11025, EC 2.7.7.99). Catalysed by N-acetyl-alpha-D-muramate 1-phosphate uridylyltransferase: NR989_03080.

Reaction sequence 6
Step 1: alpha-D-Glucose => alpha-D-Glucose 6-phosphate. ATP + alpha-D-Glucose <=> ADP + alpha-D-Glucose 6-phosphate (R01786, EC 2.7.1.2). Catalysed by glucokinase: NR989_02400.
Step 2: alpha-D-Glucose 6-phosphate => D-Glucose 1-phosphate. D-Glucose 1-phosphate <=> alpha-D-Glucose 6-phosphate (R00959, EC 5.4.2.2). Catalysed by phosphoglucomutase: pgm (NR989_10660); phosphomannomutase / phosphoglucomutase: NR989_02630.
Step 3: D-Glucose 1-phosphate => UDP-glucose. UTP + D-Glucose 1-phosphate <=> Diphosphate + UDP-glucose (R00289, EC 2.7.7.9). Catalysed by UTP--glucose-1-phosphate uridylyltransferase: galU (NR989_02645).

Reaction sequence 7
Step 1: UDP-glucose => UDP-glucuronate. UDP-glucose + H2O + 2 NAD+ <=> UDP-glucuronate + 2 NADH + 2 H+ (R00286, EC 1.1.1.22). Catalysed by UDPglucose 6-dehydrogenase: NR989_02635, NR989_08900.
Step 2: UDP-glucuronate <=> UDP-D-galacturonate (R01385, EC 5.1.3.6). Catalysed by UDP-glucuronate 4-epimerase: NR989_08895.

Reaction sequence 8 (genes listed for only part of it)
Step 1: UDP-N-acetyl-alpha-D-glucosamine => UDP-2-acetamido-2,6-dideoxy-beta-L-arabino-hexos-4-ulose. UDP-N-acetyl-alpha-D-glucosamine <=> UDP-2-acetamido-2,6-dideoxy-beta-L-arabino-hexos-4-ulose + H2O (R09697, EC 4.2.1.115). Catalysed by UDP-N-acetylglucosamine 4,6-dehydratase: pseB (NR989_02465).
Step 2: UDP-2-acetamido-2,6-dideoxy-beta-L-arabino-hexos-4-ulose => UDP-4-amino-4,6-dideoxy-N-acetyl-beta-L-altrosamine. Reaction R09825. No gene is listed for this step.
Step 3: UDP-4-amino-4,6-dideoxy-N-acetyl-beta-L-altrosamine => UDP-2,4-bis(acetamido)-2,4,6-trideoxy-beta-L-altropyranose. Reaction R09842. No gene is listed for this step.
Step 4: UDP-2,4-bis(acetamido)-2,4,6-trideoxy-beta-L-altropyranose => 2,4-Bis(acetamido)-2,4,6-trideoxy-beta-L-altropyranose. Reaction R09834. No gene is listed for this step.
Step 5: 2,4-Bis(acetamido)-2,4,6-trideoxy-beta-L-altropyranose => Pseudaminic acid. 2,4-Bis(acetamido)-2,4,6-trideoxy-beta-L-altropyranose + Phosphoenolpyruvate + H2O <=> Pseudaminic acid + Orthophosphate (R09841, EC 2.5.1.97). Catalysed by pseudaminic acid synthase: pseI (NR989_03670).
Step 6: Pseudaminic acid => CMP-pseudaminic acid. Pseudaminic acid + CTP <=> CMP-pseudaminic acid + Diphosphate (R09843, EC 2.7.7.81). Catalysed by pseudaminic acid cytidylyltransferase: pseF (NR989_03640).

Reaction sequence 9 (genes listed for only part of it)
Step 1: Sedoheptulose 7-phosphate <=> D-glycero-alpha-D-manno-Heptose 7-phosphate (R09769, EC 5.3.1.28). Catalysed by D-sedoheptulose 7-phosphate isomerase: NR989_02395.
Step 2: D-glycero-alpha-D-manno-Heptose 7-phosphate => D-glycero-alpha-D-manno-Heptose 1,7-bisphosphate. Reaction R09770. No gene is listed for this step.
Step 3: D-glycero-alpha-D-manno-Heptose 1,7-bisphosphate => D-glycero-alpha-D-manno-Heptose 1-phosphate. D-glycero-alpha-D-manno-Heptose 1,7-bisphosphate + H2O <=> D-glycero-alpha-D-manno-Heptose 1-phosphate + Orthophosphate (R09771, EC 3.1.3.83). Catalysed by D-glycero-D-manno-heptose 1,7-bisphosphate phosphatase: gmhB.
Step 4: D-glycero-alpha-D-manno-Heptose 1-phosphate => GDP-D-glycero-alpha-D-manno-heptose. Reaction R09772. No gene is listed for this step.

Reaction sequence 10 (genes listed for only part of it)
Step 1: D-Mannose => D-Mannose 6-phosphate. Reaction R01326. No gene is listed for this step.
Step 2: D-Mannose 6-phosphate <=> D-Mannose 1-phosphate (R01818, EC 5.4.2.8). Catalysed by phosphomannomutase / phosphoglucomutase: NR989_02630.
Step 3: D-Mannose 1-phosphate => GDP-mannose. GTP + D-Mannose 1-phosphate <=> Diphosphate + GDP-mannose (R00885, EC 2.7.7.13). Catalysed by mannose-1-phosphate guanylyltransferase: NR989_10985.

Further reactions
UDP-N-acetyl-alpha-D-glucosamine => UDP-2-acetamido-4-dehydro-2,6-dideoxyglucose. UDP-N-acetyl-alpha-D-glucosamine <=> UDP-2-acetamido-4-dehydro-2,6-dideoxyglucose + H2O (R10266, EC 4.2.1.135). Catalysed by UDP-N-acetylglucosamine 4,6-dehydratase: NR989_02560.
UDP-N-acetyl-D-galactosamine => UDP-N-acetyl-D-galactosaminuronic acid. UDP-N-acetyl-D-galactosamine + 2 NAD+ + H2O <=> UDP-N-acetyl-D-galactosaminuronic acid + 2 NADH + 2 H+ (R06894, EC 1.1.1.-). Catalysed by UDP-N-acetyl-D-glucosamine/UDP-N-acetyl-D-galactosamine dehydrogenase: NR989_02440.
D-Glucose 1-phosphate => ADP-glucose. ATP + D-Glucose 1-phosphate <=> Diphosphate + ADP-glucose (R00948, EC 2.7.7.27). Catalysed by glucose-1-phosphate adenylyltransferase: glgC (NR989_02405).
alpha-D-Glucose 6-phosphate <=> D-Fructose 6-phosphate (R13199, EC 5.3.1.9). Catalysed by glucose-6-phosphate isomerase: pgi (NR989_02640).
N-Acetyl-D-glucosamine => N-Acetyl-alpha-D-glucosamine 1-phosphate. N-Acetyl-D-glucosamine + ATP <=> N-Acetyl-alpha-D-glucosamine 1-phosphate + ADP (R08968, EC 2.7.1.162, 2.7.1.-). Catalysed by N-acetylmuramate 1-kinase: NR989_03075.
D-Fructose => D-Fructose 6-phosphate. ATP + D-Fructose <=> ADP + D-Fructose 6-phosphate (R00760, EC 2.7.1.4). Catalysed by fructokinase: NR989_04395, NR989_11135.

This pathway is Biosynthesis of nucleotide sugars - Thiomicrorhabdus lithotrophica.
KEGG pathway tlh01250
Class: Pathway map

Modules complete in this genome
CMP-KDO biosynthesis, ribulose-5P => CMP-KDO (M00063)
ADP-LDmanHep biosynthesis, sedoheptulose-7P => ADP-LDmanHep (M00064)
UDP-Glc biosynthesis, Glc => UDP-Glc (M00549)
UDP-GlcNAc biosynthesis, prokaryotes, Fru-6P => UDP-GlcNAc (M00909)
UDP-MurNAc biosynthesis, Fru-6P => UDP-MurNAc (M00995)
UDP-GlcA/GalA biosynthesis, UDP-Glc => UDP-GlcA => UDP-GalA (M00999)
UDP-ManNAc3NAcA biosynthesis, UDP-GlcNAc => UDP-ManNAc3NAcA (M01035)
UDP-MurNAc biosynthesis, anhMurNAc => UDP-MurNAc (M00996)
